Isoquinoline alkaloid biosynthesis in Salmonella typhimurium (strain D23580)
Subsystem of Path2Models BMID000000140886, a genome-scale metabolic model of Salmonella typhimurium (strain D23580). It holds 2 reactions and 2 genes.
The model assigns no subsystems; reactions are grouped by the KEGG pathway of their KEGG reaction, so a group may be only a fragment of its pathway. Arrows are two-way because the pipeline did not curate directions.

1. L-tyrosine:2-oxoglutarate aminotransferase, EC 2.6.1.1, 2.6.1.5, 2.6.1.57, 2.6.1.9
   2-oxoglutarate + L-tyrosine zwitterion <-> 3-(4-hydroxyphenyl)pyruvate + L-glutamate  (intracellular)
   Genes: STMMW_21041 or STMMW_41981

2. L-Tyrosine:oxygen oxidoreductase (deaminating), EC 1.4.3.2
   H(+) + H2O + dioxygen + L-tyrosine zwitterion <-> H(+) + NH4(+) + 3-(4-hydroxyphenyl)pyruvate + hydrogen peroxide  (intracellular)
   Genes: STMMW_21041 or STMMW_41981